Generated by homology with MetaCyc database (JunGeng/Microbiota-D3): urea cycle
Organism: Ruminococcus bromii
3 reactions and 3 genes.

reaction | equation | compartment | EC | gene rule | PMID
ORNCARBAMTRANSFER-RXN: L-ornithine carbamoyltransferase;ornithine carbamoyltransferase, catabolic | carbamoyl phosphate + L-ornithine <-> L-citrulline + H+ + phosphate | system | 2.1.3.3 | WP_092978381.1 | -
ARGSUCCINSYN-RXN: arginosuccinate synthetase;argininosuccinate synthase | ATP + L-aspartate + L-citrulline -> AMP + L-arginino-succinate + diphosphate + H+ | system | 6.3.4.5 | WP_092978393.1 | -
ARGSUCCINLYA-RXN: argininosuccinate lyase;argininosuccinase | L-arginino-succinate <-> L-arginine + fumarate | system | 4.3.2.1 | WP_092978391.1 | -

Genes: WP_092978393.1, WP_092978391.1, WP_092978381.1